One subsystem of Path2Models BMID000000141519, a genome-scale metabolic model of Escherichia coli O103:H2 (strain 12009 / EHEC): 27 reactions and 42 genes.
The model assigns no subsystems; reactions are grouped by the KEGG pathway of their KEGG reaction, so a group may be only a fragment of its pathway. Arrows are two-way because the pipeline did not curate directions.

1. D-Ribulose-5-phosphate 3-epimerase, EC 5.1.3.1
   D-xylulose 5-phosphate(2-) ⇌ D-ribulose 5-phosphate(2-)  (intracellular)
   Genes: ECO103_4104 or MetaCyc_GJA9_4250_MONOMER
   KEGG R01529

2. ATP:D-ribulose 5-phosphotransferase, EC 2.7.1.16, 2.7.1.47
   H(+) + D-ribulose 5-phosphate(2-) + ADP ⇌ ATP + D-Ribulose  (intracellular)
   Genes: ECO103_0064
   KEGG R01526

3. 3-dehydro-L-gulonate-6-phosphate carboxy-lyase, EC 4.1.1.85
   H(+) + 3-dehydro-L-gulonate 6-phosphate ⇌ L-xylulose 5-phosphate(2-) + CO(2)  (intracellular)
   Genes: ECO103_4653 or ECO103_4989 or MetaCyc_GJA9_4820_MONOMER or MetaCyc_GJA9_5177_MONOMER
   KEGG R07125

4. L-ribulose-5-phosphate 3-epimerase, EC 5.-.-.-, 5.1.3.1, 5.1.3.22
   L-xylulose 5-phosphate(2-) ⇌ L-ribulose 5-phosphate(2-)  (intracellular)
   Genes: ECO103_4652 or ECO103_4990 or MetaCyc_GJA9_4819_MONOMER or MetaCyc_GJA9_5178_MONOMER
   KEGG R03244

5. ATP:L-ribulose 5-phosphotransferase, EC 2.7.1.16
   H(+) + ADP + L-ribulose 5-phosphate(2-) ⇌ L-Ribulose + ATP  (intracellular)
   Genes: ECO103_0064
   KEGG R02439

6. L-Arabinose aldose-ketose-isomerase, EC 5.3.1.4
   L-arabinopyranose ⇌ L-Ribulose  (intracellular)
   Genes: ECO103_0063
   KEGG R01761

7. L-ribulose-5-phosphate 4-epimerase, EC 5.1.3.4
   D-xylulose 5-phosphate(2-) ⇌ L-ribulose 5-phosphate(2-)  (intracellular)
   Genes: ECO103_0062 or ECO103_4651 or ECO103_4991 or MetaCyc_GJA9_62_MONOMER or MetaCyc_GJA9_4818_MONOMER or MetaCyc_GJA9_5179_MONOMER
   KEGG R05850

8. ATP:L-xylulose 5-phosphotransferase, EC 2.7.1.53
   H(+) + L-xylulose 5-phosphate(2-) + ADP ⇌ ATP + L-Xylulose  (intracellular)
   Genes: ECO103_4654
   KEGG R01901

9. ATP:L-xylulose 1-phosphotransferase, EC 2.7.1.5
   ATP + L-Xylulose ⇌ ADP + L-Xylulose 1-phosphate  (intracellular)
   Genes: ECO103_4623
   KEGG R01902

10. L-xylulose 1-phosphate glycolaldehyde-lyase (glycerone-phosphate-forming), EC 4.1.2.19
   H(+) + glycolaldehyde + glycerone phosphate ⇌ L-Xylulose 1-phosphate  (intracellular)
   Genes: ECO103_4625
   KEGG R01785

11. ATP:3-dehydro-L-gulonate 6-phosphotransferase, EC 2.7.1.53
   H(+) + 3-dehydro-L-gulonate 6-phosphate + ADP ⇌ ATP + 3-dehydro-L-gulonate  (intracellular)
   Genes: ECO103_4654
   KEGG R07127

12. 3-Dehydro-L-gulonate:NAD+ 2-oxidoreductase, EC 1.1.1.130
   H(+) + NADH(2-) + 2,3-diketogulonate ⇌ 3-dehydro-L-gulonate + NAD(+)  (intracellular)
   Genes: ECO103_4659
   KEGG R02637

13. 3-Dehydro-L-gulonate:NADP+ 2-oxidoreductase, EC 1.1.1.130
   H(+) + NADPH + 2,3-diketogulonate ⇌ NADP(+) + 3-dehydro-L-gulonate  (intracellular)
   Genes: ECO103_4659
   KEGG R02639

14. UDP-glucose:NAD+ 6-oxidoreductase, EC 1.1.1.22
   H2O + UDP-D-glucose(2-) + 2 NAD(+) ⇌ 3 H(+) + 2 NADH(2-) + UDP-alpha-D-glucuronate(3-)  (intracellular)
   Genes: ECO103_2507 or MetaCyc_GJA9_2588_MONOMER
   KEGG R00286

15. D-Mannonate:NAD+ 5-oxidoreductase, EC 1.1.1.57
   H(+) + NADH(2-) + D-fructuronate ⇌ D-mannonate + NAD(+)  (intracellular)
   Genes: ECO103_5104
   KEGG R02454

16. D-mannonate hydro-lyase, EC 4.2.1.8
   H2O + 2-dehydro-3-deoxy-D-gluconate ⇌ D-mannonate  (intracellular)
   Genes: ECO103_5103 or MetaCyc_GJA9_3969_MONOMER or MetaCyc_GJA9_5292_MONOMER
   KEGG R05606

17. D-Altronate:NAD+ 3-oxidoreductase, EC 1.1.1.57, 1.1.1.58
   H(+) + NADH(2-) + D-Tagaturonate ⇌ D-altronate + NAD(+)  (intracellular)
   Genes: ECO103_1651
   KEGG R02555

18. D-altronate hydro-lyase (2-dehydro-3-deoxy-D-gluconate-forming), EC 4.2.1.7
   H2O + 2-dehydro-3-deoxy-D-gluconate ⇌ D-altronate  (intracellular)
   Genes: ECO103_3836 or MetaCyc_GJA9_3969_MONOMER
   KEGG R01540

19. 2-Dehydro-3-deoxy-D-gluconate:NAD+ 5-oxidoreductase, EC 1.1.1.125, 1.1.1.127
   H(+) + NADH(2-) + 3-deoxy-D-glycero-hexo-2,5-diulosonate ⇌ 2-dehydro-3-deoxy-D-gluconate + NAD(+)  (intracellular)
   Genes: ECO103_3402 or MetaCyc_GJA9_3523_MONOMER
   KEGG R01542

20. beta-D-glucuronoside glucuronosohydrolase, EC 3.2.1.31
   acceptor beta-D-glucuronoside + H2O ⇌ D-glucopyranuronate + a primary alcohol  (intracellular)
   Genes: ECO103_1757
   KEGG R01478

21. D-glucuronate aldose-ketose-isomerase, EC 5.3.1.12
   D-glucopyranuronate ⇌ D-fructuronate  (intracellular)
   Genes: ECO103_3837
   KEGG R01482

22. ATP:D-xylulose 5-phosphotransferase, EC 2.7.1.17
   H(+) + D-xylulose 5-phosphate(2-) + ADP ⇌ ATP + D-Xylulose  (intracellular)
   Genes: ECO103_4670
   KEGG R01639

23. D-xylose aldose-ketose-isomerase, EC 5.3.1.5
   D-xylose ⇌ D-Xylulose  (intracellular)
   Genes: ECO103_4669
   KEGG R01432

24. UTP:alpha-D-glucose-1-phosphate uridylyltransferase, EC 2.7.7.9
   H(+) + diphosphate(3-) + UDP-D-glucose(2-) ⇌ H(+) + UTP (3-) + alpha-D-glucose 1-phosphate(2-)  (intracellular)
   Genes: ECO103_1338 or ECO103_2521 or MetaCyc_GJA9_1379_MONOMER
   KEGG R00289

25. D-Galacturonate aldose-ketose-isomerase, EC 5.3.1.12
   D-Tagaturonate ⇌ alpha-D-galacturonate  (intracellular)
   Genes: ECO103_3837
   KEGG R01983

26. Pectin pectylhydrolase, EC 3.1.1.11
   H2O + a pectin ⇌ methanol + Pectate  (intracellular)
   Genes: ECO103_0760
   KEGG R02362, R06250

27. 5-Dehydro-4-deoxy-D-glucuronate ketol-isomerase, EC 5.3.1.17
   5-dehydro-4-deoxy-D-glucuronate ⇌ 3-deoxy-D-glycero-hexo-2,5-diulosonate  (intracellular)
   Genes: ECO103_3403 or MetaCyc_GJA9_3524_MONOMER
   KEGG R04383

Subsystem: Pentose and glucuronate interconversions